One subsystem of AGORA2 Helicobacter pylori GAM254Ai, a genome-scale metabolic model of Helicobacter pylori GAM254Ai, version 2.01: 11 reactions and 11 genes.
Reactions are grouped by the subsystem they have in other AGORA2 strains.

1. 3-Mercaptopyruvate:Cyanide Sulfurtransferase, EC 2.8.1.2
   3-mercaptopyruvate + Sulfite → Pyruvate + thiosulfate(2-)  (cytoplasm)
   Genes: WP_025453682.1 or HMPREF1415_RS04120 or WP_025453612.1

2. 3-Mercaptopyruvate Sulfurtransferase, EC 2.8.1.2
   hydrogen cyanide + 3-mercaptopyruvate → H+ + Pyruvate + thiocyanate  (cytoplasm)
   Genes: HMPREF1415_RS04120 or WP_025453612.1 or WP_025453682.1

3. L-methionine-S-oxide reductase, reversible, EC 1.8.4.13, 1.8.4.14
   L-Methionine Sulfoxide + Reduced thioredoxin ⇌ H2O + L-methionine + Oxidized thioredoxin  (cytoplasm)
   Genes: HMPREF1415_RS06160

4. Methionine Adenosyltransferase, EC 2.5.1.6
   ATP + H2O + L-methionine → S-Adenosyl-L-methionine + phosphate + Diphosphate  (cytoplasm)
   Genes: HMPREF1415_RS06290

5. S-ribosylhomocysteine cleavage enzyme, EC 4.4.1.21
   S-Ribosyl-L-homocysteine → 4,5-dihydroxy-2,3-pentanedione + L-homocysteine  (cytoplasm)
   Genes: HMPREF1415_RS03220

6. Cystathionine Beta-Synthase, EC 4.2.1.22
   L-homocysteine + L-serine → L-cystathionine + H2O  (cytoplasm)
   Genes: 1159043.3.1049_8.peg

7. Cystathionine G-Lyase, EC 4.4.1.1
   L-cystathionine + H2O → 2-Oxobutanoate + L-cysteine + Ammonium  (cytoplasm)
   Genes: HMPREF1415_RS03215

8. Cysteine Desulfhydrase, EC 4.4.1.1
   L-cysteine + H2O → Hydrogen sulfide + Ammonium + Pyruvate  (cytoplasm)
   Genes: HMPREF1415_RS03215 or WP_001242866.1

9. cysteine synthase, EC 2.5.1.47
   O-Acetyl-L-serine + Hydrogen sulfide → Acetate + L-cysteine + H+  (cytoplasm)
   Genes: 1159043.3.1049_8.peg

10. Serine acetyltransferase (EC 2.3.1.30)
   Acetyl-CoA + L-serine → O-Acetyl-L-serine + CoA  (cytoplasm)
   Genes: 1159043.3.645_1.peg

11. L-Serine Ammonia-Lyase Ec:4.3.1.17
   L-serine → Ammonium + Pyruvate  (cytoplasm)
   Genes: HMPREF1415_RS06630 and HMPREF1415_RS06630

Genes: HMPREF1415_RS03215, WP_001242866.1, 1159043.3.1049_8.peg, WP_025453682.1, HMPREF1415_RS04120, WP_025453612.1, HMPREF1415_RS06290, HMPREF1415_RS06160, HMPREF1415_RS03220, 1159043.3.645_1.peg, HMPREF1415_RS06630

Subsystem: Methionine and cysteine metabolism